One subsystem of AGORA2 Salmonella enterica subsp enterica serovar Hadar str RI 05P066, a genome-scale metabolic model of Salmonella enterica subsp enterica serovar Hadar str RI 05P066, version 2.01: 27 reactions and 29 genes.

reaction | equation | compartment | EC | gene rule | PMID
4-amino-4-deoxychorismate synthase | chorismate + L-glutamine → 4-amino-4-deoxychorismate + L-glutamate | cytosol | 2.6.1.85 | SEH_RS12855 or SEH_RS09865 or SEH_RS09395 | -
4-aminobenzoate synthase | 4-amino-4-deoxychorismate → 4-Aminobenzoate + H+ + Pyruvate | cytosol | 4.1.3.38 | SEH_RS26785 or WP_000478656.1 | -
dihydropteroate synthase | 2-Amino-4-hydroxy-6-hydroxymethyl-7,8-dihydropteridine + 4-Aminobenzoate → Dihydropteroate + H2O | cytosol | 2.5.1.15 | (WP_000764711.1 or SEH_RS20420) or WP_000445191.1 | -
dihydrofolate synthase | ATP + Dihydropteroate + L-glutamate → ADP + 7,8-Dihydrofolate + H+ + phosphate | cytosol | 6.3.2.12 | SEH_RS16090 and SEH_RS16090 | -
dihydrofolate reductase | 7,8-Dihydrofolate + NADP+ ⇌ Folate + NADPH | cytosol | 1.5.1.3 | WP_000624379.1 or SEH_RS18580 | -
Dihydrofolate Reductase | 7,8-Dihydrofolate + H+ + NADPH ⇌ NADP+ + 5,6,7,8-Tetrahydrofolate | cytosol | 1.5.1.3 | SEH_RS18580 or WP_000624379.1 | -
5-Formyltetrahydrofolate:L-glutamate N-formiminotransferase | 5-formyltetrahydrofolate(2-) + L-glutamate ⇌ H+ + N-Formyl-L-glutamate + 5,6,7,8-Tetrahydrofolate | cytosol | - | WP_001285169.1 or SEH_RS28405 | -
TetrahydrofolateL-glutamate gamma-ligase (ADP-forming) | ATP + L-glutamate + 5,6,7,8-Tetrahydrofolate → ADP + H+ + phosphate + Tetrahydrofolyl-[Glu](2) | cytosol | 6.3.2.17 | SEH_RS16090 and SEH_RS16090 | -
Glutamate formiminotransferase (EC 2.1.2.5) @ Glutamate formyltransferase | 5-Formiminotetrahydrofolate + L-glutamate ⇌ N-Formimidoyl-L-glutamate + H+ + 5,6,7,8-Tetrahydrofolate | cytosol | 2.1.2.5 | WP_001285169.1 or SEH_RS28405 | -
Glycine Cleavage System | Glycine + NAD+ + 5,6,7,8-Tetrahydrofolate → CO2 + 5,10-Methylenetetrahydrofolate + NADH + Ammonium | cytosol | 2.1.2.10 | WP_001266938.1 or (WP_001028589.1 or SEH_RS15435) | -
methylenetetrahydrofolate reductase NADPH2 | 5-Methyltetrahydrofolate + NADP+ ⇌ 2 H+ + 5,10-Methylenetetrahydrofolate + NADPH | cytosol | 1.5.1.20 | WP_000007507.1 or SEH_RS21650 | -
Methylenetetrahydrofolate Dehydrogenase (NADP) | 5,10-Methylenetetrahydrofolate + NADP+ ⇌ 5,10-Methenyltetrahydrofolate + NADPH | cytosol | 1.5.1.5 | SEH_RS13630 and SEH_RS13630 | -
aminomethyltransferase | 5-formyltetrahydrofolate(2-) + H+ ⇌ H2O + 5,10-Methenyltetrahydrofolate | cytosol | - | SEH_RS15435 or WP_001028589.1 | -
Methenyltetrahydrofolate Cyclohydrolase | H2O + 5,10-Methenyltetrahydrofolate ⇌ 10-Formyltetrahydrofolate + H+ | cytosol | 3.5.4.9 | SEH_RS13630 and SEH_RS13630 | -
Folylpolyglutamate Synthetase (10Fthf) | 10-Formyltetrahydrofolate + ATP + 4 L-glutamate → 10-formyltetrahydrofolate-[Glu](5) + ADP + 3 H2O + H+ + phosphate | cytosol | 6.3.2.17 | SEH_RS16090 and SEH_RS16090 | -
formyltetrahydrofolate deformylase | 10-Formyltetrahydrofolate + H2O → Formate + H+ + 5,6,7,8-Tetrahydrofolate | cytosol | 3.5.1.10 | WP_001191156.1 or SEH_RS09715 | -
rxn03005 | N2-Formyl-N1-(5-phospho-D-ribosyl)glycinamide + 2 H+ + 5,6,7,8-Tetrahydrofolate ⇌ N1-(5-Phospho-D-ribosyl)glycinamide + H2O + 5,10-Methenyltetrahydrofolate | cytosol | - | WP_001028589.1 or SEH_RS15435 | -
dihydropteroate synthase | 2-Amino-4-hydroxy-6-hydroxymethyl-7,8-dihydropteridine diphosphate + 4-Aminobenzoate → Dihydropteroate + Diphosphate | cytosol | 2.5.1.15 | (SEH_RS20420 or WP_000764711.1) or WP_000445191.1 | -
alkaline phosphatase (Dihydroneopterin) | 7,8-dihydroneopterin 3-triphosphate(4-) + 3 H2O → Dihydroneopterin + 2 H+ + 3 phosphate | cytosol | 3.1.3.1 | - | -
dihydroneopterin aldolase | Dihydroneopterin → 2-Amino-4-hydroxy-6-hydroxymethyl-7,8-dihydropteridine + glycolaldehyde | cytosol | 4.1.2.25 | SEH_RS21010 | -
2-amino-4-hydroxy-6-hydroxymethyldihydropteridine diphosphokinase | 2-Amino-4-hydroxy-6-hydroxymethyl-7,8-dihydropteridine + ATP → 2-Amino-4-hydroxy-6-hydroxymethyl-7,8-dihydropteridine diphosphate + AMP + H+ | cytosol | 2.7.6.3 | SEH_RS25535 | -
Meso-diaminopimelate D-dehydrogenase | meso-2,6-Diaminoheptanedioate + H2O + NADP+ ⇌ H+ + L-2-Amino-6-oxopimelate + NADPH + Ammonium | cytosol | 1.4.1.16 | WP_001526439.1 or WP_000372865.1 | -
5-Formethyltetrahydrofolate Cyclo-Ligase | 5-formyltetrahydrofolate(2-) + ATP → ADP + 5,10-Methenyltetrahydrofolate + phosphate | cytosol | 6.3.3.2 | (SEH_RS27640 or WP_001531806.1) or WP_001263761.1 | -
GTP 7, 8-8, 9-Dihydrolase | GTP + H2O → Formamidopyrimidine nucleoside triphosphate | cytosol | 3.5.4.16 | SEH_RS07580 | -
Formamidopyrimidine Nucleoside Triphosphate 7, 8-8, 9-Dihydrolase | Formamidopyrimidine nucleoside triphosphate + H2O → 2,5-Diaminopyrimidine nucleoside triphosphate + Formate + H+ | cytosol | 3.5.4.16 | SEH_RS07580 | -
GTP 7, 8-8, 9-Dihydrolase | 2,5-Diaminopyrimidine nucleoside triphosphate → 2,5-Diamino-6-(5-triphosphoryl-3,4-trihydroxy-2-oxopentyl)- amino-4-oxopyrimidine | cytosol | 3.5.4.16 | SEH_RS07580 | -
2-Amino-4-Hydroxy-6- (Erythro-1, 2, 3-Trihydroxypropyl) Dihydropteridine Triphosphate 7, 8-8, 9-Dihydrolase | 7,8-dihydroneopterin 3-triphosphate(4-) + H2O → 2,5-Diamino-6-(5-triphosphoryl-3,4-trihydroxy-2-oxopentyl)- amino-4-oxopyrimidine | cytosol | 3.5.4.16 | SEH_RS07580 | -

Genes: WP_001285169.1, SEH_RS28405, SEH_RS26785, WP_000478656.1, SEH_RS12855, SEH_RS09865, SEH_RS09395, WP_001526439.1, WP_000372865.1, WP_000624379.1, SEH_RS18580, SEH_RS16090, SEH_RS21010, WP_000764711.1, SEH_RS20420, WP_000445191.1, SEH_RS15435, WP_001028589.1, SEH_RS27640, WP_001531806.1, WP_001263761.1, WP_001191156.1, SEH_RS09715, WP_001266938.1, SEH_RS25535, WP_000007507.1, SEH_RS21650, SEH_RS13630, SEH_RS07580

Subsystem: Folate metabolism